A KEGG organism pathway
Organism: Escherichia coli UMNK88 (ETEC, porcine) (Prokaryotes > Bacteria > Enterobacteria > Escherichia)
Projected from a reference pathway through KEGG orthologs, so not all of it need apply to this organism.

[Genes]
rpsA (UMNK88_1063): ribosomal protein RpsA [K02945]
rpmE (UMNK88_1208): 50S ribosomal protein RpmE [K02909]
rpmF (UMNK88_1359): ribosomal protein RpmF [K02911]
rpsB (UMNK88_173): 30S ribosomal protein S2 RpsB [K02967]
rplT (UMNK88_2179): ribosomal protein RplT [K02887]
rpmI (UMNK88_2180): ribosomal protein RpmI [K02916]
rpsT (UMNK88_22): 30S ribosomal protein S20 RpsT [K02968]
UMNK88_2733: ribosomal protein [K02897]
rplS (UMNK88_3259): ribosomal protein RplS [K02884]
rpsP (UMNK88_3262): ribosomal protein RpsP [K02959]
rpmJ (UMNK88_343): 50S ribosomal protein L36 RpmJ [K02919]
rpmE (UMNK88_344): 50S ribosomal protein L31 RpmE [K02909]
rpsU (UMNK88_3817): ribosomal protein RpsU [K02970]
rpsO (UMNK88_3925): ribosomal protein RpsO [K02956]
rpmA (UMNK88_3947): ribosomal protein RpmA [K02899]
rplU (UMNK88_3948): ribosomal protein RplU [K02888]
UMNK88_3991: conserved hypothetical protein [K02996]
rplM (UMNK88_3992): ribosomal protein RplM [K02871]
rplQ (UMNK88_4054): ribosomal protein RplQ [K02879]
rpsD (UMNK88_4056): ribosomal protein RpsD [K02986]
UMNK88_4057: ribosomal protein [K02948]
UMNK88_4058: ribosomal protein [K02952]
rpmJ (UMNK88_4059): ribosomal protein RpmJ [K02919]
rplO (UMNK88_4061): ribosomal protein RplO [K02876]
rpmD (UMNK88_4062): ribosomal protein RpmD [K02907]
rpsE (UMNK88_4063): ribosomal protein RpsE [K02988]
rplR (UMNK88_4064): ribosomal protein RplR [K02881]
UMNK88_4065: ribosomal protein [K02933]
UMNK88_4066: ribosomal protein [K02994]
UMNK88_4067: ribosomal protein [K02954]
UMNK88_4068: ribosomal protein [K02931]
rplX (UMNK88_4069): ribosomal protein RplX [K02895]
rplN (UMNK88_4070): ribosomal protein RplN [K02874]
UMNK88_4071: ribosomal protein [K02961]
rpmC (UMNK88_4072): ribosomal protein RpmC [K02904]
rplP (UMNK88_4073): ribosomal protein RplP [K02878]
rpsC (UMNK88_4074): ribosomal protein RpsC [K02982]
rplV (UMNK88_4075): ribosomal protein RplV [K02890]
UMNK88_4076: ribosomal protein [K02965]
rplB (UMNK88_4077): ribosomal protein RplB [K02886]
UMNK88_4078: ribosomal protein [K02892]
UMNK88_4079: 50S ribosomal protein [K02926]
UMNK88_4080: ribosomal protein [K02906]
rpsJ (UMNK88_4081): ribosomal protein RpsJ [K02946]
rpsG (UMNK88_4105): ribosomal protein RpsG [K02992]
rpsL (UMNK88_4106): ribosomal protein RpsL [K02950]
rpmG (UMNK88_4420): ribosomal protein RpmG [K02913]
rpmB (UMNK88_4421): ribosomal protein RpmB [K02902]
rpmH (UMNK88_4513): ribosomal protein L34 RpmH [K02914]
rpmE (UMNK88_4774): ribosomal protein L31 RpmE [K02909]
rplK (UMNK88_4823): ribosomal protein L11 RplK [K02867]
rplA (UMNK88_4824): ribosomal protein L1 RplA [K02863]
UMNK88_4825: conserved hypothetical protein [K02864]
rplL (UMNK88_4826): ribosomal protein L7/L12 RplL [K02935]
rpsF (UMNK88_5148): ribosomal protein S6 RpsF [K02990]
rpsR (UMNK88_5149): ribosomal protein S18 RpsR [K02963]
rplI (UMNK88_5150): ribosomal protein L9 RplI [K02939]
UMNK88_r01: 16S ribosomal RNA [K01977]
UMNK88_r02: 23S ribosomal RNA [K01980]
UMNK88_r03: 5S ribosomal RNA [K01985]
UMNK88_r04: 5S ribosomal RNA [K01985]
UMNK88_r05: 23S ribosomal RNA [K01980]
UMNK88_r06: 16S ribosomal RNA [K01977]
UMNK88_r07: 5S ribosomal RNA [K01985]
UMNK88_r08: 5S ribosomal RNA [K01985]
UMNK88_r09: 23S ribosomal RNA [K01980]
UMNK88_r10: 16S ribosomal RNA [K01977]
UMNK88_r11: 16S ribosomal RNA [K01977]
UMNK88_r12: 23S ribosomal RNA [K01980]
UMNK88_r13: 5S ribosomal RNA [K01985]
UMNK88_r14: 16S ribosomal RNA [K01977]
UMNK88_r15: 23S ribosomal RNA [K01980]
UMNK88_r16: 5S ribosomal RNA [K01985]
UMNK88_r17: 16S ribosomal RNA [K01977]
UMNK88_r18: 23S ribosomal RNA [K01980]
UMNK88_r19: 5S ribosomal RNA [K01985]
UMNK88_r20: 16S ribosomal RNA [K01977]
UMNK88_r21: 23S ribosomal RNA [K01980]
UMNK88_r22: 5S ribosomal RNA [K01985]

Name of this pathway: Ribosome - Escherichia coli UMNK88 (ETEC, porcine)
KEGG pathway eun03010
Class: Genetic Information Processing > Translation
